One subsystem of AGORA2 Escherichia coli MS 198 1, a genome-scale metabolic model of Escherichia coli MS 198 1, version 2.01: 8 reactions and 18 genes.

1. Aminobutyraldehyde Dehydrogenase, EC 1.2.1.-, 1.2.1.19, 1.2.1.3
   4-Aminobutanal + H2O + NAD+ -> 4-Aminobutanoate + 2 H+ + NADH  (cytosol)
   Genes: (WP_001309845.1 or WP_001075682.1 or WP_000153502.1 or WP_000115926.1) or HMPREF9552_RS06990 or (WP_001289182.1 or WP_000799946.1 or HMPREF9552_RS11765) or HMPREF9552_RS06870
   Rhea 19108; KEGG R02549; MetaNetX MNXR95191

2. 4-Aminobutyraldehyde:nad[c]+ oxidoreductase, EC 1.2.1.3
   4-Aminobutanal + H2O + NADP+ <-> 4-Aminobutanoate + 2 H+ + NADPH  (cytosol)
   Genes: WP_001309845.1 or WP_001075682.1 or WP_000153502.1 or WP_000115926.1
   MetaNetX MNXR14923

3. Aspartate 1-Decarboxylase, EC 4.1.1.11, 4.1.1.15
   L-aspartate + H+ -> beta-alanine + CO2  (cytosol)
   Genes: 749549.3.4686.peg
   Rhea 19500; KEGG R00489; MetaNetX MNXR96077

4. beta-Alanyl-N(pai)-methyl-L-histidine hydrolase
   Anserine + H2O <-> 3-Methylhistidine + beta-alanine  (cytosol)
   Genes: WP_000444561.1

5. N-(D-1-carboxyethyl)-beta-alanine:NAD+ oxidoreductase(beta-alanine-forming)
   beta-Alanopine + H2O + NAD+ <-> beta-alanine + H+ + NADH + Pyruvate  (cytosol)
   Genes: HMPREF9552_RS0126630 or WP_000624375.1

6. N-Acetyl-beta-alanine amidohydrolase
   H2O + N-Acetyl-beta-alanine <-> Acetate + beta-alanine  (cytosol)
   Genes: WP_001309781.1 or WP_000271154.1 or HMPREF9552_RS02380

7. beta-Alanyl-CoA cmmonia-lyase
   beta-Alanyl-CoA <-> H+ + Ammonium + acryloyl-CoA(4-)  (cytosol)
   Genes: WP_001230087.1 or HMPREF9552_RS21515

8. Beta-Aminopropion Aldehyde:NAD+ Oxidoreductase
   beta-Aminopropion aldehyde + H2O + NAD+ -> beta-alanine + 2 H+ + NADH  (cytosol)
   Genes: (WP_000153502.1 or WP_000115926.1 or WP_001075682.1 or WP_001309845.1) or HMPREF9552_RS06870
   MetaNetX MNXR95891

Subsystem: Beta-alanine metabolism